SRR9220115.asm1 (Gibbons-Lab/2021_microbiome_course_data): Galactose metabolism
Organism: an organism or community that the file does not name
4 reactions and 3 genes.
The model file names no subsystems; reactions are grouped by the subsystem or pathway that their identifiers have in BiGG, VMH, KEGG or MetaCyc, so a group may be only a fragment of its pathway.

- D-Galactose 6-phosphate ⇌ D-Tagatose 6-phosphate in the cytosol. Galactose-6-phosphate isomerase, encoded by k141_31_110.
- CTP + D-Tagatose 6-phosphate → CDP + H+ + D-Tagatose 1,6-biphosphate in the cytosol. CT6PT, encoded by k141_101_18.
- D-Tagatose 6-phosphate + UTP → H+ + D-Tagatose 1,6-biphosphate + UDP in the cytosol. UT6PT, encoded by k141_101_18.
- Alpha-D-Galactose 1-phosphate + H+ + UTP ⇌ Diphosphate + UDPgalactose in the cytosol. Galactose 1 phosphate uridylyltransferase (EC 2.7.7.10, 2.7.7.64), encoded by k141_191_124.